Exchange and demand reactions in Escherichia coli (genome 562.55296)
Subsystem of BiGGr 562_55296, a genome-scale metabolic model of Escherichia coli (genome 562.55296). It holds 337 reactions.

Boundary reactions, extracellular space, both ways: hydrogenphosphate; carbon dioxide; iron(3+); hydron; manganese(2+); iron(2+); D-glucopyranose; zinc(2+); magnesium(2+); cob(I)alamin(1-); calcium(2+); nickel(2+); copper(2+); selenate; cobalt(2+); water; molybdate; sulfate; ammonium; potassium(1+); sodium(1+); chloride; dioxygen; tungstate; selenite(2-).

Boundary reactions, extracellular space, leaves the system: L-methionine; L-methionine (S)-S-oxide; N-acetyl-D-glucosamine; cellobiose; (R)-carnitine; hypoxanthine; L-isoleucine zwitterion; choline; (S)-lactate; L-leucine zwitterion; D-gluconate; nitrate; L-ornithinium(1+); L-glutamine; L-proline; glycerol; D-mannopyranose; adenine; gamma-aminobutyric acid; acetate; 2-oxoglutarate(2-); L-alanine; L-argininium(1+); L-aspartate(1-); pyruvate; succinate(2-); thymidine; D-ribofuranose; L-tyrosine; cytidine; 2'-deoxycytidine; fumarate(2-); D-glucitol; L-glutamate(1-); guanine; biotinate; 1,4-butanediammonium; spermidine(3+); thymine; xanthosine; 1-(5-hydroxy-2-oxo-2,3-dihydroimidazol-4-yl)urea; uracil; L-valine zwitterion; 7H-xanthine; 2'-deoxyguanosine; aldehydo-L-arabinose; beta-D-fructofuranose; alpha-D-galactose; D-xylopyranose; 2'-deoxyuridine; formate; glycine; dihydrogen; L-lysinium(1+); L-serine; thiamine(1+); L-tryptophan zwitterion; 2'-deoxyinosine; FMN; glutathione disulfide(2-); trimethylamine N-oxide; acetaldehyde; melibiose; sucrose; alpha,alpha-trehalose; palmitoleate; (R)-lactate; myristoleate; hydrogen sulfide; glutathionate(1-); meso-2,6-diaminopimelic acid dizwitterion; N-acetyl-beta-neuraminate; adenosine 5'-monophosphate(2-); dihydroxyacetone; alpha-L-fucose; D-Methionine; L-tartrate(2-); taurine; Maltopentaose; D-glyceraldehyde; D-glucopyranuronate; NMN(-); carbamimidic acid; beta-D-fructofuranose 6-phosphate(2-); L-rhamnopyranose; tetradecanoate; glycolate; D-glucopyranose 6-phosphate(2-); 2-dehydro-3-deoxy-D-gluconate; S-methyl-L-methionine; galactarate(2-); L-idonate; 3H-indole; trans-3-coumarate; acetoacetate; N-acetyl-D-mannosamine; aldehydo-D-galacturonate; adenosine; inosine; sn-glycerol 3-phosphate(2-); butyrate; lactose; octadecanoate; nicotinate; 2'-deoxyadenosine; D-serine; alpha-D-glucosamine 6-phosphate(1-); cadaverine(2+); oleate; cyanate; D-galactonate; glycine betaine; sulfite; L-ascorbic acid; beta-alanine; agmatinium(2+); myo-inositol hexakisphosphate(12-); hydrogenphosphite; hexanoate; L-lyxopyranose; N-Acetylmuramate; decanoate; aldehydo-D-allose; octanoate; 4-(trimethylammonio)butanoate; L-xylulose; GDP(3-); GTP(4-); trimethylammonium; D-fructofuranuronate; Maltotriose; cobinamide; Aerobactin; Coprogen; methane; cobamamide; propionate; nitric oxide; Flavin adenine dinucleotide oxidized; methanol; Fe(III)dicitrate; Fe(III)hydroxamate; Ferrichrome; Fe-enterobactin; Generic ferrioxamine-Fe-III; 3'-AMP(2-); guanosine 3'-monophosphate(2-); 3'-UMP(2-); D-glycerate; (enterobacterial common antigen)x4 core oligosaccharide lipid A.

Boundary reactions, extracellular space, leaves the system: (R)-malate(2-); mercury(2+); ferroheme b(2-); methanesulfonate; 2',3'-cyclic AMP(1-); 2',3'-cyclic GMP(1-); 2',3'-cyclic UMP(1-); sulfonatoacetate; butane-1-sulfonate; ethanesulfonate; tyraminium; IMP(2-); Fe(III)hydoxamate, unloaded; 2,3-diaminopropionate; cadmium(2+); enterobactin; Ferrichrome minus Fe(III); L-cysteinylglycine zwitterion; N,N'-diacetylchitobiose; guanosine 5'-monophosphate(2-); hydrogen peroxide; uridine 5'-monophosphate(2-); pyridoxaminium(1+); fructosyllysine(1+); Phosphoethanolamine KDO(2)-lipid (A); Hepta-acylated core oligosaccharide lipid A (E. coli); ethanolaminium(1+); hexadecanoate; D-glucarate(2-); D-alanine; D-mannitol; maltose; (R)-pantothenate; L-asparagine; citrate(3-); (S)-malate(2-); nitrite; 2-ammonio-2-deoxy-D-glucopyranose; myo-inositol; L-phenylalanine zwitterion; L-threonine zwitterion; uridine; dodecanoate; D-ribofuranose 5-phosphate(2-); glycerol 2-phosphate(2-); Hepta-acylated KDO(2)-lipid (A); cytidine 5'-monophosphate(2-); Maltohexaose; cytosine; ethanol; glycerophosphatidylethanolamine; phenylacetaldehyde; L-histidine zwitterion; dimethyl sulfoxide; (S)-propane-1,2-diol; 3-phenylpropionate; N-acetyl-alpha-D-glucosamine 1-phosphate(2-); galactitol; 1-phosphonato-alpha-D-glucuronate(3-); O-phosphonato-L-threonine(2-); formaldehyde; pyridoxine; N-acetyl-alpha-D-galactosamine; sulfur dioxide; dimethyl sulfide; N-acetyl-alpha-D-galactosamine 1-phosphate(2-); hydrogen cyanide; O(4)-phosphonatotyrosine(2-); UDP-N-acetyl-alpha-D-glucosamine(2-); UDP-N-acetyl-alpha-D-galactosamine(2-); UDP-alpha-D-glucose(2-); UDP-alpha-D-galactose(2-); UDP-alpha-D-glucuronate(3-); 1,4-alpha-D-glucan; O-phosphonato-L-serine(2-); 5'-xanthylate(2-); 2'-deoxyadenosine 5'-monophosphate(2-); 2'-deoxyinosine 5'-phosphate(2-); isethionate; arsenite(3-); thiocyanate; Ferric 2,3-dihydroxybenzoylserine; Ferroxamine minus Fe(3); choline alfoscerate; sn-glycero-3-phosphoglycerol(1-); 1-(sn-glycero-3-O-phosphonato)-1D-myo-inositol; sn-glycero-3-phosphoserine(1-); 2-phenylethanaminium; 3,4-dihydroxyphenylacetaldehyde; L-cysteine zwitterion; guanosine; orotate; 2-(alpha-D-mannosyl)-D-glycerate; L-methionine (R)-S-oxide; 2'-deoxyguanosine 5'-monophosphate(2-); (4-hydroxyphenyl)acetaldehyde; 3-(3-hydroxyphenyl)propanoate; alpha-D-mannose 6-phosphate(2-); Thiosulfate; dinitrogen oxide; Maltotetraose; D-alanyl-D-alanine zwitterion; dTMP(2-); (R)-lipoic acid; pyridoxal; D-glucopyranose 1-phosphate(2-); L-prolinylglycine zwitterion; beta-D-galactose; dUMP(2-); (R)-propane-1,2-diol; superoxide; alpha-D-galactose 1-phosphate(2-); 2'-deoxycytosine 5'-monophosphate(2-); 2',3'-cyclic CMP(1-); 3'-CMP(2-); 7H-purine-2,6,8-triol; shikimate; Coprogen unloaded (no Fe(III)); silver(1+); D-cysteine zwitterion; O-acetyl-L-serine; copper(1+); aerobactinate(3-); dopaminium(1+); D-tartrate(2-); L-galactonate; L-homoserine; (S)-carnitine; L-alanine-D-glutamate-meso-2,6-diaminoheptanedioate-D-alanine; 5-dehydro-D-gluconate; L-alanine-D-glutamate-meso-2,6-diaminoheptanedioate; psicosyllysine(1+); N-Acetyl-D-glucosamine(anhydrous)N-Acetylmuramic acid; propanal; L-alanyl-D-glutamate(1-); S-methyl-5-thio-D-ribofuranose; L-alanyl-L-glutamate(1-); tetracycline zwitterion; minocycline zwitterion; hydroquinone O-beta-D-glucopyranoside; D-xylonate; (2R,4S)-2-methyltetrahydrofuran-2,3,3,4-tetrol; doxorubicin; 3-sulfopropanediol(1-); caesium(1+); Fusidic acid; methylphosphonate(1-); chloramphenicol; novobiocin; 2-deoxy-D-glucopyranose.

Boundary reactions, extracellular space, leaves the system: 6-sulfo-alpha-D-quinovose(1-); N-(4-aminobenzoyl)-L-glutamate; rifampicin; 1-O-methyl-Beta-D-glucuronate; (-)-quinic acid; 3-hydroxypropionate.

Boundary reactions, cytosol, leaves the system: S-adenosyl-4-methylthio-2-oxobutanoate; 5-deoxy-D-ribose; oxamate; ammonioacetaldehyde; p-cresol; (2R,4S)-2-methyltetrahydrofuran-2,3,3,4-tetrol.